One subsystem of Lactobacillus plantarum strain A3 (Tjmoutinho/Lactobacillus), a genome-scale metabolic model of Lactiplantibacillus plantarum: 12 reactions and 18 genes.
The model file names no subsystems; reactions are grouped by the subsystem or pathway that their identifiers have in BiGG, VMH, KEGG or MetaCyc, so a group may be only a fragment of its pathway.

- NAD + Xylitol <-> NADH + H+ + D-Lyxulose in the cytosol. Xylitol:NAD+ 2-oxidoreductase (D-xylulose-forming) (EC 1.1.1.9), encoded by 1590_._339_._peg_._441 or 1590_._339_._peg_._930.
- Xylose <-> D-Lyxulose in the cytosol. D-xylose aldose-ketose-isomerase (EC 5.3.1.5), encoded by 1590_._339_._peg_._2470.
- ATP + D-Ribulose <-> ADP + H+ + D-Ribulose5-phosphate in the cytosol. ATP:D-ribulose 5-phosphotransferase (EC 2.7.1.16, 2.7.1.47), encoded by 1590_._339_._peg_._1573 or 1590_._339_._peg_._1782.
- UTP + Glucose-1-phosphate <-> PPi + UDP-glucose in the cytosol. UTP:alpha-D-glucose-1-phosphate uridylyltransferase (EC 2.7.7.9), encoded by 1590_._339_._peg_._2724.
- H2O + Digalacturonate <-> 2 D-Galacturonate in the cytosol. rxn05122 (EC 3.2.1.67), encoded by 1590_._339_._peg_._1641.
- ATP + L-Lyxulose <-> ADP + H+ + L-Xylulose 1-phosphate in the cytosol. ATP:L-xylulose 1-phosphotransferase (EC 2.7.1.5), encoded by 1590_._339_._peg_._1599.
- L-Xylulose 1-phosphate <-> Glycerone-phosphate + Glycolaldehyde in the cytosol. L-xylulose 1-phosphate glycolaldehyde-lyase (glycerone-phosphate-forming) (EC 4.1.2.19), encoded by 1590_._339_._peg_._1568 or 1590_._339_._peg_._2955.
- NADP + L-Lyxitol <-> NADPH + H+ + L-Arabinose in the cytosol. L-Arabitol:NADP+ 1-oxidoreductase (EC 1.1.1.21), encoded by 1590_._339_._peg_._1175 or 1590_._339_._peg_._1804.
- L-Arabinose <-> L-Ribulose in the cytosol. L-Arabinose aldose-ketose-isomerase (EC 5.3.1.4), encoded by 1590_._339_._peg_._1571 or 1590_._339_._peg_._2369.
- ATP + L-Ribulose <-> ADP + H+ + L-ribulose-5-phosphate in the cytosol. ATP:L-ribulose 5-phosphotransferase (EC 2.7.1.16), encoded by 1590_._339_._peg_._1573.
- L-ribulose-5-phosphate <-> D-Xylulose5-phosphate in the cytosol. L-ribulose-5-phosphate 4-epimerase (EC 5.1.3.4), encoded by 1590_._339_._peg_._1572.
- L-ribulose-5-phosphate <-> L-Xylulose 5-phosphate in the cytosol. L-ribulose-5-phosphate 3-epimerase (EC 5.-.-.-, 5.1.3.1, 5.1.3.22), encoded by 1590_._339_._peg_._1523 or 1590_._339_._peg_._2791 or 1590_._339_._peg_._365.

Subsystem: Pentose and glucuronate interconversions